Cardiolipin Biosynthesis CL(18:4(6Z,9Z,12Z,15Z)/20:2(11Z,14Z)/22:5(7Z,10Z,13Z,16Z,19Z)/14:0) (SMP0246581)

Organism: Homo sapiens
Category: Metabolic

Summary:
Cardiolipin (CL) is an important component of the inner mitochondrial membrane where it constitutes about 20% of the total lipid composition. It is essential for the optimal function of numerous enzymes that are involved in mitochondrial energy metabolism (Wikipedia). Cardiolipin biosynthesis occurs mainly in the mitochondria, but there also exists an alternative synthesis route for CDP-diacylglycerol that takes place in the endoplasmic reticulum. This second route may supplement this pathway. All membrane-localized enzymes are coloured dark green in the image. First, dihydroxyacetone phosphate (or glycerone phosphate) from glycolysis is used by the cytosolic enzyme glycerol-3-phosphate dehydrogenase [NAD(+)] to synthesize sn-glycerol 3-phosphate. Second, the mitochondrial outer membrane enzyme glycerol-3-phosphate acyltransferase esterifies an acyl-group to the sn-1 position of sn-glycerol 3-phosphate to form 1-acyl-sn-glycerol 3-phosphate (lysophosphatidic acid or LPA). Third, the enzyme 1-acyl-sn-glycerol-3-phosphate acyltransferase converts LPA into phosphatidic acid (PA or 1,2-diacyl-sn-glycerol 3-phosphate) by esterifying an acyl-group to the sn-2 position of the glycerol backbone. PA is then transferred to the inner mitochondrial membrane to continue cardiolipin synthesis. Fourth, magnesium-dependent phosphatidate cytidylyltransferase catalyzes the conversion of PA into CDP-diacylglycerol. Fifth, CDP-diacylglycerol--glycerol-3-phosphate 3-phosphatidyltransferase synthesizes phosphatidylglycerophosphate (PGP). Sixth, phosphatidylglycerophosphatase and protein-tyrosine phosphatase dephosphorylates PGP to form phosphatidylglycerol (PG). Last, cardiolipin synthase catalyzes the synthesis of cardiolipin by transferring a phosphatidyl group from a second CDP-diacylglycerol to PG. It requires a divalent metal cation cofactor.

Reactions among these elements:
1. Dihydroxyacetone phosphate + NADH => Glycerol 3-phosphate + NAD; catalyst: Glycerol-3-phosphate dehydrogenase [NAD(+)], cytoplasmic (GPD1)
2. Stearidonoyl-CoA + Glycerol 3-phosphate => Coenzyme A + LysoPA(18:4(6Z,9Z,12Z,15Z)/0:0); catalyst: Glycerol-3-phosphate acyltransferase (GPAM)
3. LysoPA(18:4(6Z,9Z,12Z,15Z)/0:0) + Eicosadienoyl-CoA => Coenzyme A + PA(18:4(6Z,9Z,12Z,15Z)/20:2(11Z,14Z)); catalyst: 1-Acyl-sn-glycerol-3-phosphate acyltransferase epsilon

Proteins:
Glycerol-3-phosphate dehydrogenase [NAD(+)], cytoplasmic (GPD1, P21695); 1-Acyl-sn-glycerol-3-phosphate acyltransferase epsilon (AGPAT5, Q9NUQ2); Phosphatidate cytidylyltransferase 2 (CDS2, O95674); CDP-diacylglycerol--glycerol-3-phosphate 3-phosphatidyltransferase, mitochondrial (PGS1, Q32NB8); Phosphatidylglycerophosphatase and protein-tyrosine phosphatase 1 (PTPMT1, Q8WUK0); Cardiolipin synthase (CRLS1, Q9UJA2); Glycerol-3-phosphate acyltransferase

Genes in the diagram:
GPAM

Metabolites:
Coenzyme A; Cytidine monophosphate; Cytidine triphosphate; Dihydroxyacetone phosphate; Eicosadienoyl-CoA; Glycerol 3-phosphate; Hydrogen Ion; LysoPA(18:4(6Z,9Z,12Z,15Z)/0:0); NAD; NADH; PA(18:4(6Z,9Z,12Z,15Z)/20:2(11Z,14Z)); PG(16:0/16:0); Phosphate; Pyrophosphate; Stearidonoyl-CoA; Water

References:
PMID 16678169, PMID 21173190, PMID 22409430, PMID 16460752, PMID 24549054, PMID 7772607, PMID 14702039, PMID 17974005